Biosynthesis of secondary metabolites - Halobacterium noricense (part 2 of 2)
KEGG pathway hno01110
Organism: Halobacterium noricense (Prokaryotes > Archaea > Methanobacteriota > Halobacterium)
Projected from a reference pathway through KEGG orthologs, so not all of it need apply to this organism.

## Further reactions
D-Mannose 1-phosphate <=> GDP-mannose. GTP + D-Mannose 1-phosphate <=> Diphosphate + GDP-mannose (R00885, EC 2.7.7.13). Catalysed by mannose-1-phosphate guanylyltransferase: LT974_14035.
Anthranilate <=> Anthraniloyl-CoA. ATP + Anthranilate + CoA <=> AMP + Diphosphate + Anthraniloyl-CoA (R00982, EC 6.2.1.32). Catalysed by 2-aminobenzoate-CoA ligase: LT974_08145.
Indoleglycerol phosphate <=> Indole. Indoleglycerol phosphate <=> Indole + D-Glyceraldehyde 3-phosphate (R02340, EC 4.2.1.20). Catalysed by tryptophan synthase alpha chain: trpA; tryptophan synthase beta chain: trpB.
L-Methionine <=> S-Adenosyl-L-methionine. Orthophosphate + Diphosphate + S-Adenosyl-L-methionine <=> ATP + L-Methionine + H2O (R00177, EC 2.5.1.6). Catalysed by S-adenosylmethionine synthetase: LT974_09980.
L-Arogenate <=> L-Phenylalanine. L-Arogenate <=> L-Phenylalanine + H2O + CO2 (R00691, EC 4.2.1.51). Catalysed by prephenate dehydratase: pheA.
O-Acetyl-L-serine + Hydrogen sulfide <=> L-Cysteine. O-Acetyl-L-serine + Hydrogen sulfide <=> L-Cysteine + Acetate (R00897, EC 2.5.1.47). Catalysed by cysteine synthase: cysK (LT974_00280), LT974_03435, LT974_09160.
trans,trans-Farnesyl diphosphate <=> di-trans,poly-cis-Undecaprenyl diphosphate. trans,trans-Farnesyl diphosphate + 8 Isopentenyl diphosphate <=> di-trans,poly-cis-Undecaprenyl diphosphate + 8 Diphosphate (R06447, EC 2.5.1.31). Catalysed by undecaprenyl diphosphate synthase: LT974_12315.
Acetyl-CoA <=> Malonyl-CoA. ATP + Acetyl-CoA + HCO3- <=> ADP + Orthophosphate + Malonyl-CoA (R00742, EC 6.4.1.2). Catalysed by acetyl-CoA/propionyl-CoA/long-chain acyl-CoA carboxylase, biotin carboxylase, biotin carboxyl carrier protein: LT974_11155; acetyl-CoA/propionyl-CoA carboxylase carboxyl transferase subunit: LT974_11165; acetyl-CoA/propionyl-CoA carboxylase, PccX subunit: LT974_11160.
Acetaldehyde <=> Acetate. Acetaldehyde + NAD+ + H2O <=> Acetate + NADH + H+ (R00710, EC 1.2.1.3). Catalysed by aldehyde dehydrogenase (NAD+): LT974_04235, LT974_08660, LT974_08835.
Acetate <=> Acetyl-CoA. ATP + Acetate + CoA <=> AMP + Diphosphate + Acetyl-CoA (R00235, EC 6.2.1.1). Catalysed by acetyl-CoA synthetase: LT974_03080, acs (LT974_08970), acs (LT974_08990).
Propanoyl-CoA + Acetyl-CoA <=> 2-Methylacetoacetyl-CoA. Propanoyl-CoA + Acetyl-CoA <=> CoA + 2-Methylacetoacetyl-CoA (R00927, EC 2.3.1.16). Catalysed by acetyl-CoA acyltransferase: LT974_13590.
cis-beta-D-Glucosyl-2-hydroxycinnamate <=> cis-2-Hydroxycinnamate. cis-beta-D-Glucosyl-2-hydroxycinnamate + H2O <=> cis-2-Hydroxycinnamate + D-Glucose (R04998, EC 3.2.1.21). Catalysed by beta-glucosidase: LT974_07460, LT974_07645.
Malonyl-CoA <=> Dodecanoyl-[acyl-carrier protein]. Malonyl-CoA + Acetyl-CoA <=> Dodecanoyl-[acyl-carrier protein] (R11671). Catalysed by 3-oxoacyl-[acyl-carrier protein] reductase: LT974_07960, LT974_08135, LT974_08450, LT974_08905.
4-Hydroxybenzoyl-CoA <=> 4-Hydroxybenzoate. 4-Hydroxybenzoyl-CoA + H2O <=> 4-Hydroxybenzoate + CoA (R01301, EC 3.1.2.23). Catalysed by 4-hydroxybenzoyl-CoA thioesterase: LT974_08720.
L-Aspartate <=> Oxaloacetate. L-Aspartate + 2-Oxoglutarate <=> Oxaloacetate + L-Glutamate (R00355, EC 2.6.1.1). Catalysed by aspartate aminotransferase: LT974_02560, LT974_03335, LT974_04005, LT974_08480.
Oxaloacetate <=> Phosphoenolpyruvate. ATP + Oxaloacetate <=> ADP + Phosphoenolpyruvate + CO2 (R00341, EC 4.1.1.49). Catalysed by phosphoenolpyruvate carboxykinase (ATP): LT974_07920.
Glycerone phosphate <=> sn-Glycerol 1-phosphate. sn-Glycerol 1-phosphate + NAD+ <=> Glycerone phosphate + NADH + H+ (R05679, EC 1.1.1.261). Catalysed by glycerol-1-phosphate dehydrogenase [NAD(P)+]: LT974_02870.
sn-Glycerol 1-phosphate <=> 3-(O-Geranylgeranyl)-sn-glycerol 1-phosphate. Geranylgeranyl diphosphate + sn-Glycerol 1-phosphate <=> Diphosphate + 3-(O-Geranylgeranyl)-sn-glycerol 1-phosphate (R04158, EC 2.5.1.41). Catalysed by phosphoglycerol geranylgeranyltransferase: LT974_02075.
3-(O-Geranylgeranyl)-sn-glycerol 1-phosphate <=> 2,3-Bis-(O-geranylgeranyl)-sn-glycerol 1-phosphate. Geranylgeranyl diphosphate + 3-(O-Geranylgeranyl)-sn-glycerol 1-phosphate <=> Diphosphate + 2,3-Bis-(O-geranylgeranyl)-sn-glycerol 1-phosphate (R04520, EC 2.5.1.42). Catalysed by geranylgeranylglycerol-phosphate geranylgeranyltransferase: LT974_03415.
2,3-Bis-(O-geranylgeranyl)-sn-glycerol 1-phosphate <=> CDP-2,3-bis-(O-geranylgeranyl)-sn-glycerol. CTP + 2,3-Bis-(O-geranylgeranyl)-sn-glycerol 1-phosphate <=> Diphosphate + CDP-2,3-bis-(O-geranylgeranyl)-sn-glycerol (R08966, EC 2.7.7.67). Catalysed by CDP-2,3-bis-(O-geranylgeranyl)-sn-glycerol synthase: LT974_13850.
CDP-2,3-bis-(O-geranylgeranyl)-sn-glycerol <=> 2,3-Bis-(O-geranylgeranyl)-sn-glycero-1-phospho-L-serine. CDP-2,3-bis-(O-geranylgeranyl)-sn-glycerol + L-Serine <=> CMP + 2,3-Bis-(O-geranylgeranyl)-sn-glycero-1-phospho-L-serine (R10255, EC 2.7.8.38). Catalysed by archaetidylserine synthase: LT974_04195.
2,3-Bis-(O-geranylgeranyl)-sn-glycerol 1-phosphate <=> 2,3-Bis-(O-phytanyl)-sn-glycerol 1-phosphate. 2,3-Bis-(O-phytanyl)-sn-glycerol 1-phosphate + 8 NAD+ <=> 2,3-Bis-(O-geranylgeranyl)-sn-glycerol 1-phosphate + 8 NADH + 8 H+ (R10325, EC 1.3.1.101). Catalysed by digeranylgeranylglycerophospholipid reductase: LT974_03030.
2,3-Bis-(O-geranylgeranyl)-sn-glycerol 1-phosphate <=> 2,3-Bis-(O-phytanyl)-sn-glycerol 1-phosphate. 2,3-Bis-(O-phytanyl)-sn-glycerol 1-phosphate + 8 NADP+ <=> 2,3-Bis-(O-geranylgeranyl)-sn-glycerol 1-phosphate + 8 NADPH + 8 H+ (R10326, EC 1.3.1.101). Catalysed by digeranylgeranylglycerophospholipid reductase: LT974_03030.
2,3-Bis-(O-geranylgeranyl)-sn-glycerol 1-phosphate <=> 2,3-Bis-(O-phytanyl)-sn-glycerol 1-phosphate. 2,3-Bis-(O-phytanyl)-sn-glycerol 1-phosphate + Acceptor <=> 2,3-Bis-(O-geranylgeranyl)-sn-glycerol 1-phosphate + Reduced acceptor (R10331, EC 1.3.7.11). Catalysed by digeranylgeranylglycerophospholipid reductase: LT974_03030.
Glycerone phosphate <=> sn-Glycerol 1-phosphate. sn-Glycerol 1-phosphate + NADP+ <=> Glycerone phosphate + NADPH + H+ (R05680, EC 1.1.1.261). Catalysed by glycerol-1-phosphate dehydrogenase [NAD(P)+]: LT974_02870.
Pyruvate <=> Phosphoenolpyruvate. ATP + Pyruvate + H2O <=> AMP + Phosphoenolpyruvate + Orthophosphate (R00199, EC 2.7.9.2). Catalysed by pyruvate, water dikinase: ppsA (LT974_02405).
Pyruvate <=> Phosphoenolpyruvate. ATP + Pyruvate <=> ADP + Phosphoenolpyruvate (R00200, EC 2.7.1.40). Catalysed by pyruvate kinase: pyk (LT974_02375).
Pyruvate <=> Acetyl-CoA. Pyruvate + CoA + NAD+ <=> Acetyl-CoA + CO2 + NADH + H+ (R00209, EC 1.2.1.104). Catalysed by pyruvate dehydrogenase E1 component subunit alpha: LT974_08600, LT974_13060, pdhA (LT974_15250); pyruvate dehydrogenase E1 component subunit beta: LT974_08595, LT974_15255; dihydrolipoyl dehydrogenase: lpdA; pyruvate dehydrogenase E2 component (dihydrolipoyllysine-residue acetyltransferase): LT974_08590, LT974_15260.
Pyruvate <=> Acetyl-CoA. 2 Reduced ferredoxin + Acetyl-CoA + CO2 + 2 H+ <=> 2 Oxidized ferredoxin + Pyruvate + CoA (R01196, EC 1.2.7.1, 1.2.7.11). Catalysed by pyruvate ferredoxin oxidoreductase alpha subunit: LT974_11045; pyruvate ferredoxin oxidoreductase beta subunit: LT974_11050; 2-oxoglutarate/2-oxoacid ferredoxin oxidoreductase subunit alpha: LT974_03040; 2-oxoglutarate/2-oxoacid ferredoxin oxidoreductase subunit beta: LT974_03035.
Sinapyl alcohol <=> Syringyl lignin (R03919, EC 1.11.1.21). Catalysed by catalase-peroxidase: katG (LT974_13210).
L-Tyrosine <=> 3-(4-Hydroxyphenyl)pyruvate. L-Tyrosine + 2-Oxoglutarate <=> 3-(4-Hydroxyphenyl)pyruvate + L-Glutamate (R00734, EC 2.6.1.1, 2.6.1.9). Catalysed by aspartate aminotransferase: LT974_02560, LT974_03335, LT974_04005, LT974_08480; histidinol-phosphate aminotransferase: hisC.
L-Tyrosine <=> Tyramine. L-Tyrosine <=> Tyramine + CO2 (R00736, EC 4.1.1.25). Catalysed by tyrosine decarboxylase / aspartate 1-decarboxylase: mfnA.
Coniferyl alcohol <=> Guaiacyl lignin (R02596, EC 1.11.1.21). Catalysed by catalase-peroxidase: katG.
4-Coumaryl alcohol <=> p-Hydroxyphenyl lignin (R04007, EC 1.11.1.21). Catalysed by catalase-peroxidase: katG.
2,3-Dihydroxybenzoate <=> Enterochelin. 6 ATP + 3 2,3-Dihydroxybenzoate + 3 L-Serine <=> Enterochelin + 6 AMP + 6 Diphosphate (R07644, EC 6.3.2.14). Catalysed by 2,3-dihydroxybenzoate---[aryl-carrier protein] ligase: LT974_08365.
2-Oxoglutarate <=> Succinyl-CoA. 2 Reduced ferredoxin + Succinyl-CoA + CO2 + 2 H+ <=> 2 Oxidized ferredoxin + 2-Oxoglutarate + CoA (R01197, EC 1.2.7.11, 1.2.7.3). Catalysed by 2-oxoglutarate/2-oxoacid ferredoxin oxidoreductase subunit alpha: LT974_03040; 2-oxoglutarate/2-oxoacid ferredoxin oxidoreductase subunit beta: LT974_03035.
2-Oxoglutarate <=> Succinyl-CoA. 2-Oxoglutarate + CoA + NAD+ <=> Succinyl-CoA + CO2 + NADH + H+ (R08549, EC 1.2.1.105). Catalysed by dihydrolipoyl dehydrogenase: lpdA.
L-Glutamate <=> L-Glutamyl 5-phosphate. ATP + L-Glutamate <=> ADP + L-Glutamyl 5-phosphate (R00239, EC 2.7.2.11). Catalysed by glutamate 5-kinase: proB (LT974_06105).
Protoporphyrin <=> Magnesium protoporphyrin. ATP + Protoporphyrin + Magnesium cation + H2O <=> ADP + Orthophosphate + Magnesium protoporphyrin + 2 H+ (R03877, EC 6.6.1.1). Catalysed by magnesium chelatase subunit D: LT974_11295.
Heme <=> Heme O. Heme + H2O + trans,trans-Farnesyl diphosphate <=> Heme O + Diphosphate (R07411, EC 2.5.1.141). Catalysed by heme o synthase: cyoE (LT974_03190).
Heme O <=> Heme A. Heme O + H2O + 2 Acceptor <=> Heme A + 2 Reduced acceptor (R07412, EC 1.17.99.9). Catalysed by heme a synthase: LT974_11515.
3-Phospho-D-glycerate <=> 3-Phospho-D-glyceroyl phosphate. ATP + 3-Phospho-D-glycerate <=> ADP + 3-Phospho-D-glyceroyl phosphate (R01512, EC 2.7.2.3). Catalysed by phosphoglycerate kinase: pgk (LT974_09465).
3-Phospho-D-glycerate <=> 3-Phosphonooxypyruvate. 3-Phospho-D-glycerate + NAD+ <=> 3-Phosphonooxypyruvate + NADH + H+ (R01513, EC 1.1.1.95). Catalysed by D-3-phosphoglycerate dehydrogenase / 2-oxoglutarate reductase: serA (LT974_00130), LT974_08455.
L-Serine <=> Pyruvate. L-Serine <=> Pyruvate + Ammonia (R00220, EC 4.3.1.19). Catalysed by threonine dehydratase: ilvA (LT974_08305), ilvA (LT974_13775).
L-Serine <=> O-Phospho-L-serine. O-Phospho-L-serine + H2O <=> L-Serine + Orthophosphate (R00582, EC 3.1.3.3). Catalysed by phosphoserine phosphatase: serB (LT974_00135).
2-(2'-Methylthio)ethylmalic acid <=> 3-(2'-Methylthio)ethylmalic acid (R08620, EC 4.2.1.170). Catalysed by 3-isopropylmalate/(R)-2-methylmalate dehydratase large subunit: leuC.
2-Oxo-5-methylthiopentanoic acid <=> Homomethionine. 2-Oxo-5-methylthiopentanoic acid + L-Amino acid <=> Homomethionine + 2-Oxo acid (R08622, EC 2.6.1.-). Catalysed by branched-chain amino acid aminotransferase: LT974_02650, LT974_13865.
L-Homocysteine <=> L-Methionine. 5-Methyltetrahydropteroyltri-L-glutamate + L-Homocysteine <=> Tetrahydropteroyltri-L-glutamate + L-Methionine (R04405, EC 2.1.1.14). Catalysed by 5-methyltetrahydropteroyltriglutamate--homocysteine methyltransferase: LT974_10865, LT974_10870, LT974_12190.
D-Glycerate <=> 2-Phospho-D-glycerate. D-Glycerate + ATP <=> 2-Phospho-D-glycerate + ADP (R08572, EC 2.7.1.165). Catalysed by glycerate 2-kinase: LT974_05380.
2-Phospho-D-glycerate <=> Phosphoenolpyruvate. 2-Phospho-D-glycerate <=> Phosphoenolpyruvate + H2O (R00658, EC 4.2.1.11). Catalysed by enolase 1/2/3: eno (LT974_10960).
2-Phospho-D-glycerate <=> 3-Phospho-D-glycerate (R01518, EC 5.4.2.12). Catalysed by 2,3-bisphosphoglycerate-independent phosphoglycerate mutase: gpmI (LT974_12895).
Ammonia <=> Carbamoyl phosphate. ATP + Ammonia + HCO3- <=> ADP + Carbamoyl phosphate + H2O (R00150, EC 2.7.2.2). Catalysed by carbamate kinase: LT974_14980.
Ammonia <=> L-Glutamine. L-Glutamine + H2O <=> L-Glutamate + Ammonia (R00256, EC 3.5.1.2, 6.3.5.5). Catalysed by carbamoyl-phosphate synthase large subunit: carB; carbamoyl-phosphate synthase small subunit: carA; phosphoribosylformylglycinamidine synthase subunit PurQ / glutaminase: purQ (LT974_13150).
L-Proline <=> (S)-1-Pyrroline-5-carboxylate. L-Proline + NAD+ <=> (S)-1-Pyrroline-5-carboxylate + NADH + H+ (R01248, EC 1.5.1.2). Catalysed by pyrroline-5-carboxylate reductase: proC (LT974_06100).
L-Proline <=> (S)-1-Pyrroline-5-carboxylate. L-Proline + NADP+ <=> (S)-1-Pyrroline-5-carboxylate + NADPH + H+ (R01251, EC 1.5.1.2). Catalysed by pyrroline-5-carboxylate reductase: proC.
L-Proline <=> (S)-1-Pyrroline-5-carboxylate. L-Proline + Quinone <=> (S)-1-Pyrroline-5-carboxylate + Hydroquinone (R01253, EC 1.5.5.2). Catalysed by proline dehydrogenase: LT974_13855.
ATP + Glycerol <=> ADP + sn-Glycerol 3-phosphate (R00847, EC 2.7.1.30). Catalysed by glycerol kinase: glpK (LT974_11675).
Links D-Glyceraldehyde and D-Glycerate. D-Glyceraldehyde + NAD+ + H2O <=> D-Glycerate + NADH + H+ (R01752, EC 1.2.1.3). Catalysed by aldehyde dehydrogenase (NAD+): LT974_04235, LT974_08660, LT974_08835.
Phosphatidylserine <=> Phosphatidylethanolamine. Phosphatidylserine <=> Phosphatidylethanolamine + CO2 (R02055, EC 4.1.1.65). Catalysed by phosphatidylserine decarboxylase: LT974_00565.
ADP <=> ATP. ATP + NDP <=> ADP + Nucleoside triphosphate (R00331, EC 2.7.4.6). Catalysed by nucleoside-diphosphate kinase: ndk (LT974_10885).
L-Glutamate 5-semialdehyde <=> L-Glutamyl 5-phosphate. L-Glutamate 5-semialdehyde + Orthophosphate + NADP+ <=> L-Glutamyl 5-phosphate + NADPH + H+ (R03313, EC 1.2.1.41). Catalysed by glutamate-5-semialdehyde dehydrogenase: LT974_06110.
sn-Glycerol 3-phosphate <=> Glycerone phosphate. sn-Glycerol 3-phosphate + FAD <=> Glycerone phosphate + FADH2 (R00848, EC 1.1.5.3). Catalysed by glycerol-3-phosphate dehydrogenase: glpA (LT974_11670); glycerol-3-phosphate dehydrogenase subunit B: glpB (LT974_11665); glycerol-3-phosphate dehydrogenase subunit C: LT974_11660.
D-Fructose 1,6-bisphosphate <=> Glycerone phosphate + D-Glyceraldehyde 3-phosphate (R01068, EC 4.1.2.13). Catalysed by fructose-bisphosphate aldolase, class I: LT974_04785, LT974_09805; fructose-bisphosphate aldolase / 2-amino-3,7-dideoxy-D-threo-hept-6-ulosonate synthase: LT974_02305.
D-Glyceraldehyde 3-phosphate <=> Glycerone phosphate (R01015, EC 5.3.1.1). Catalysed by triosephosphate isomerase (TIM): tpiA (LT974_06035).
D-Glyceraldehyde 3-phosphate <=> 3-Phospho-D-glyceroyl phosphate. D-Glyceraldehyde 3-phosphate + Orthophosphate + NAD+ <=> 3-Phospho-D-glyceroyl phosphate + NADH + H+ (R01061, EC 1.2.1.59). Catalysed by glyceraldehyde-3-phosphate dehydrogenase (NAD(P)+) (phosphorylating): LT974_01205.
D-Glyceraldehyde 3-phosphate <=> 3-Phospho-D-glyceroyl phosphate. D-Glyceraldehyde 3-phosphate + Orthophosphate + NADP+ <=> 3-Phospho-D-glyceroyl phosphate + NADPH + H+ (R01063, EC 1.2.1.59). Catalysed by glyceraldehyde-3-phosphate dehydrogenase (NAD(P)+) (phosphorylating): LT974_01205.
D-Ribose 5-phosphate <=> 5-Phospho-alpha-D-ribose 1-diphosphate. ATP + D-Ribose 5-phosphate <=> AMP + 5-Phospho-alpha-D-ribose 1-diphosphate (R01049, EC 2.7.6.1). Catalysed by ribose-phosphate pyrophosphokinase: prs (LT974_14255).
D-Ribose 5-phosphate <=> D-Ribulose 5-phosphate (R01056, EC 5.3.1.6). Catalysed by ribose 5-phosphate isomerase A: rpiA (LT974_00215).
D-Fructose 6-phosphate <=> D-Fructose 1,6-bisphosphate. D-Fructose 1,6-bisphosphate + H2O <=> D-Fructose 6-phosphate + Orthophosphate (R00762, EC 3.1.3.11). Catalysed by fructose-1,6-bisphosphatase I: LT974_04780.
L-Aspartate 4-semialdehyde + 6-Deoxy-5-ketofructose 1-phosphate <=> 2-Amino-3,7-dideoxy-D-threo-hept-6-ulosonic acid. L-Aspartate 4-semialdehyde + 6-Deoxy-5-ketofructose 1-phosphate <=> 2-Amino-3,7-dideoxy-D-threo-hept-6-ulosonic acid + Hydroxypyruvaldehyde phosphate (R08568, EC 2.2.1.10). Catalysed by fructose-bisphosphate aldolase / 2-amino-3,7-dideoxy-D-threo-hept-6-ulosonate synthase: LT974_02305.
2-Amino-3,7-dideoxy-D-threo-hept-6-ulosonic acid <=> 3-Dehydroquinate. 2-Amino-3,7-dideoxy-D-threo-hept-6-ulosonic acid + H2O + NAD+ <=> 3-Dehydroquinate + Ammonia + NADH + H+ (R08569, EC 1.4.1.24). Catalysed by 3-dehydroquinate synthase II: LT974_02315.
2-Oxoadipate <=> Glutaryl-CoA. 2-Oxoadipate + CoA + NAD+ <=> Glutaryl-CoA + CO2 + NADH + H+ (R01933, EC 1.2.1.-). Catalysed by dihydrolipoyl dehydrogenase: lpdA.
Glutaryl-CoA <=> Crotonoyl-CoA. Glutaryl-CoA + Electron-transferring flavoprotein <=> Crotonoyl-CoA + Reduced electron-transferring flavoprotein + CO2 (R02488, EC 1.3.8.6). Catalysed by glutaryl-CoA dehydrogenase: LT974_08920.
Indole <=> L-Tryptophan. L-Serine + Indole <=> L-Tryptophan + H2O (R00674, EC 4.2.1.20). Catalysed by tryptophan synthase alpha chain: trpA; tryptophan synthase beta chain: trpB.
L-Arginine <=> Urea + L-Ornithine. L-Arginine + H2O <=> L-Ornithine + Urea (R00551, EC 3.5.3.1). Catalysed by arginase: rocF (LT974_04995).
L-Arginine <=> Agmatine. L-Arginine <=> Agmatine + CO2 (R00566, EC 4.1.1.19). Catalysed by arginine decarboxylase: LT974_13330.
Agmatine <=> Putrescine. Agmatine + H2O <=> Putrescine + Urea (R01157, EC 3.5.3.11). Catalysed by agmatinase: speB (LT974_12225).
Propanoyl-CoA <=> (S)-Methylmalonyl-CoA. ATP + Propanoyl-CoA + HCO3- <=> ADP + Orthophosphate + (S)-Methylmalonyl-CoA (R01859, EC 6.4.1.3). Catalysed by acetyl-CoA/propionyl-CoA/long-chain acyl-CoA carboxylase, biotin carboxylase, biotin carboxyl carrier protein: LT974_11155; acetyl-CoA/propionyl-CoA carboxylase carboxyl transferase subunit: LT974_11165; acetyl-CoA/propionyl-CoA carboxylase, PccX subunit: LT974_11160.
Prephenate <=> 3-(4-Hydroxyphenyl)pyruvate. Prephenate + NAD+ <=> 3-(4-Hydroxyphenyl)pyruvate + CO2 + NADH + H+ (R01728, EC 1.3.1.12). Catalysed by prephenate dehydrogenase: LT974_09535.
Isocitrate <=> Oxalosuccinate. Isocitrate + NADP+ <=> Oxalosuccinate + NADPH + H+ (R01899, EC 1.1.1.42). Catalysed by isocitrate dehydrogenase: icd (LT974_08445), icd (LT974_12830).
Oxalosuccinate <=> 2-Oxoglutarate. Oxalosuccinate <=> 2-Oxoglutarate + CO2 (R00268, EC 1.1.1.42). Catalysed by isocitrate dehydrogenase: icd.
(S)-Malate <=> Fumarate. (S)-Malate <=> Fumarate + H2O (R01082, EC 4.2.1.2). Catalysed by fumarate hydratase, class II: LT974_07485.
D-Glucose 1-phosphate <=> alpha-D-Glucose 6-phosphate (R00959, EC 5.4.2.2). Catalysed by phosphomannomutase / phosphoglucomutase: glmM.
alpha-D-Glucose 6-phosphate <=> beta-D-Glucose 6-phosphate (R02739, EC 5.3.1.9). Catalysed by glucose-6-phosphate isomerase: LT974_13280.
D-Glucono-1,5-lactone 6-phosphate <=> 6-Phospho-D-gluconate. D-Glucono-1,5-lactone 6-phosphate + H2O <=> 6-Phospho-D-gluconate (R02035, EC 3.1.1.31). Catalysed by 6-phosphogluconolactonase: LT974_16155.
6-Phospho-D-gluconate <=> D-Ribulose 5-phosphate. 6-Phospho-D-gluconate + NADP+ <=> D-Ribulose 5-phosphate + CO2 + NADPH + H+ (R01528, EC 1.1.1.44). Catalysed by 6-phosphogluconate dehydrogenase: LT974_06710, LT974_14895.
6-Phospho-D-gluconate <=> D-Ribulose 5-phosphate. 6-Phospho-D-gluconate + NAD+ <=> D-Ribulose 5-phosphate + CO2 + NADH + H+ (R10221, EC 1.1.1.343). Catalysed by 6-phosphogluconate dehydrogenase: LT974_06710, LT974_14895.
beta-D-Glucose 6-phosphate <=> D-Glucono-1,5-lactone 6-phosphate. beta-D-Glucose 6-phosphate + NAD+ <=> D-Glucono-1,5-lactone 6-phosphate + NADH + H+ (R10907, EC 1.1.1.388). Catalysed by NAD+ dependent glucose-6-phosphate dehydrogenase: LT974_01500.
alpha-D-Glucose 6-phosphate <=> beta-D-Fructose 6-phosphate (R02740, EC 5.3.1.9). Catalysed by glucose-6-phosphate isomerase: LT974_13280.
alpha-D-Glucose 6-phosphate <=> D-Fructose 6-phosphate (R13199, EC 5.3.1.9). Catalysed by glucose-6-phosphate isomerase: LT974_13280.
D-Glucose 1-phosphate <=> D-Glucose 6-phosphate (R08639, EC 5.4.2.2). Catalysed by phosphomannomutase / phosphoglucomutase: glmM.
D-Glucose 6-phosphate <=> D-Glucose. ATP + D-Glucose <=> ADP + D-Glucose 6-phosphate (R00299, EC 2.7.1.2). Catalysed by glucokinase: LT974_00835.
D-Glucose <=> D-Glucono-1,5-lactone. D-Glucose + Quinone <=> D-Glucono-1,5-lactone + Hydroquinone (R00305, EC 1.1.5.9). Catalysed by glucose dehydrogenase: LT974_06130.
D-Glucose 6-phosphate <=> D-Fructose 6-phosphate (R00771, EC 5.3.1.9). Catalysed by glucose-6-phosphate isomerase: LT974_13280.
1D-myo-Inositol 3-phosphate <=> myo-Inositol. 1D-myo-Inositol 3-phosphate + H2O <=> myo-Inositol + Orthophosphate (R01187, EC 3.1.3.25). Catalysed by myo-inositol-1(or 4)-monophosphatase: LT974_10145.
L-Homoserine <=> O-Succinyl-L-homoserine. Succinyl-CoA + L-Homoserine <=> CoA + O-Succinyl-L-homoserine (R01777, EC 2.3.1.46). Catalysed by homoserine O-acetyltransferase/O-succinyltransferase: metX (LT974_00150).
O-Succinyl-L-homoserine <=> Succinate + L-Cystathionine. O-Succinyl-L-homoserine + L-Cysteine <=> L-Cystathionine + Succinate (R03260, EC 2.5.1.48). Catalysed by cystathionine gamma-synthase: LT974_09225.
Succinate <=> Succinyl-CoA. ATP + Succinate + CoA <=> ADP + Orthophosphate + Succinyl-CoA (R00405, EC 6.2.1.5). Catalysed by succinyl-CoA synthetase alpha subunit: sucD (LT974_11190); succinyl-CoA synthetase beta subunit: sucC (LT974_11185).
Succinate <=> Fumarate. Quinone + Succinate <=> Hydroquinone + Fumarate (R02164, EC 1.3.5.1). Catalysed by succinate dehydrogenase flavoprotein subunit: LT974_09130; succinate dehydrogenase iron-sulfur subunit: LT974_09125; succinate dehydrogenase cytochrome b subunit: sdhC (LT974_09115); succinate dehydrogenase membrane anchor subunit: LT974_09120.
Succinate <=> Succinyl-CoA. Succinyl-CoA + Acetate <=> Acetyl-CoA + Succinate (R10343, EC 2.8.3.18). Catalysed by succinyl-CoA:acetate CoA-transferase: LT974_08870.
L-Threonine <=> Glycine. L-Threonine <=> Glycine + Acetaldehyde (R00751, EC 4.1.2.48). Catalysed by threonine aldolase: LT974_00485.
L-Threonine <=> 2-Oxobutanoate. L-Threonine <=> 2-Oxobutanoate + Ammonia (R00996, EC 4.3.1.19). Catalysed by threonine dehydratase: ilvA.
AMP <=> ADP. ATP + AMP <=> 2 ADP (R00127, EC 2.7.4.3). Catalysed by adenylate kinase: LT974_12015; adenylate kinase: LT974_06050.
IMP <=> 1-(5'-Phosphoribosyl)-5-formamido-4-imidazolecarboxamide. IMP + H2O <=> 1-(5'-Phosphoribosyl)-5-formamido-4-imidazolecarboxamide (R01127, EC 3.5.4.10). Catalysed by IMP cyclohydrolase: LT974_14670.
IMP <=> Xanthosine 5'-phosphate. IMP + NAD+ + H2O <=> Xanthosine 5'-phosphate + NADH + H+ (R01130, EC 1.1.1.205). Catalysed by IMP dehydrogenase: guaB (LT974_05710).
Xanthosine 5'-phosphate <=> Xanthosine. Xanthosine 5'-phosphate + H2O <=> Xanthosine + Orthophosphate (R02719, EC 3.1.3.5). Catalysed by 5'/3'-nucleotidase: surE (LT974_09175), surE (LT974_09565).
L-Asparagine <=> L-Aspartate. L-Asparagine + H2O <=> L-Aspartate + Ammonia (R00485, EC 3.5.1.1). Catalysed by L-asparaginase / beta-aspartyl-peptidase: LT974_12825.
N-Acetylornithine <=> L-Ornithine. N-Acetylornithine + H2O <=> Acetate + L-Ornithine (R00669, EC 3.5.1.16). Catalysed by acetylornithine deacetylase: LT974_00770, LT974_15150.
Ethanol <=> Acetaldehyde. Ethanol + NAD+ <=> Acetaldehyde + NADH + H+ (R00754, EC 1.1.1.1). Catalysed by alcohol dehydrogenase: LT974_00780, LT974_08520.
5-Phosphoribosylamine <=> 5-Phospho-alpha-D-ribose 1-diphosphate. 5-Phosphoribosylamine + Diphosphate + L-Glutamate <=> L-Glutamine + 5-Phospho-alpha-D-ribose 1-diphosphate + H2O (R01072, EC 2.4.2.14). Catalysed by amidophosphoribosyltransferase: purF (LT974_10795).
L-Leucine <=> 4-Methyl-2-oxopentanoate. L-Leucine + 2-Oxoglutarate <=> 4-Methyl-2-oxopentanoate + L-Glutamate (R01090, EC 2.6.1.42). Catalysed by branched-chain amino acid aminotransferase: LT974_02650, LT974_13865.
beta-D-Glucose <=> beta-D-Glucose 6-phosphate. ATP + beta-D-Glucose <=> ADP + beta-D-Glucose 6-phosphate (R01600, EC 2.7.1.2). Catalysed by glucokinase: LT974_00835.
alpha-D-Glucose <=> alpha-D-Glucose 6-phosphate. ATP + alpha-D-Glucose <=> ADP + alpha-D-Glucose 6-phosphate (R01786, EC 2.7.1.2). Catalysed by glucokinase: LT974_00835.
Prunasin <=> Mandelonitrile. Prunasin + H2O <=> Mandelonitrile + D-Glucose (R02558, EC 3.2.1.21). Catalysed by beta-glucosidase: LT974_07460, LT974_07645.
Prunasin <=> Amygdalin. Prunasin + D-Glucose <=> Amygdalin + H2O (R02985, EC 3.2.1.21). Catalysed by beta-glucosidase: LT974_07460, LT974_07645.
(S)-3-Hydroxybutanoyl-CoA <=> Crotonoyl-CoA. (S)-3-Hydroxybutanoyl-CoA <=> Crotonoyl-CoA + H2O (R03026, EC 4.2.1.150). Catalysed by short-chain-enoyl-CoA hydratase: LT974_02725.
5-Phosphoribosylamine <=> 5'-Phosphoribosylglycinamide. ATP + 5-Phosphoribosylamine + Glycine <=> ADP + Orthophosphate + 5'-Phosphoribosylglycinamide (R04144, EC 6.3.4.13). Catalysed by phosphoribosylamine---glycine ligase: purD (LT974_09145).
5'-Phosphoribosylglycinamide <=> 5'-Phosphoribosyl-N-formylglycinamide. 10-Formyltetrahydrofolate + 5'-Phosphoribosylglycinamide <=> Tetrahydrofolate + 5'-Phosphoribosyl-N-formylglycinamide (R04325, EC 2.1.2.2). Catalysed by phosphoribosylglycinamide/phosphoribosylaminoimidazolecarboxamide formyltransferase: purH (LT974_02840).
5'-Phosphoribosyl-N-formylglycinamide <=> 2-(Formamido)-N1-(5'-phosphoribosyl)acetamidine. ATP + 5'-Phosphoribosyl-N-formylglycinamide + L-Glutamine + H2O <=> ADP + Orthophosphate + 2-(Formamido)-N1-(5'-phosphoribosyl)acetamidine + L-Glutamate (R04463, EC 6.3.5.3). Catalysed by phosphoribosylformylglycinamidine synthase subunit PurS: purS (LT974_13155); phosphoribosylformylglycinamidine synthase subunit PurQ / glutaminase: purQ; phosphoribosylformylglycinamidine synthase subunit PurL: purL (LT974_05125).
2-(Formamido)-N1-(5'-phosphoribosyl)acetamidine <=> Aminoimidazole ribotide. ATP + 2-(Formamido)-N1-(5'-phosphoribosyl)acetamidine <=> ADP + Orthophosphate + Aminoimidazole ribotide (R04208, EC 6.3.3.1). Catalysed by phosphoribosylformylglycinamidine cyclo-ligase: purM (LT974_05060).
Aminoimidazole ribotide <=> 5-Carboxyamino-1-(5-phospho-D-ribosyl)imidazole. ATP + Aminoimidazole ribotide + HCO3- <=> ADP + Orthophosphate + 5-Carboxyamino-1-(5-phospho-D-ribosyl)imidazole (R07404, EC 6.3.4.18). Catalysed by 5-(carboxyamino)imidazole ribonucleotide synthase: LT974_03320.
5-Carboxyamino-1-(5-phospho-D-ribosyl)imidazole <=> 1-(5-Phospho-D-ribosyl)-5-amino-4-imidazolecarboxylate (R07405, EC 5.4.99.18). Catalysed by 5-(carboxyamino)imidazole ribonucleotide mutase: purE (LT974_03315).
1-(5-Phospho-D-ribosyl)-5-amino-4-imidazolecarboxylate <=> 1-(5'-Phosphoribosyl)-5-amino-4-(N-succinocarboxamide)-imidazole. ATP + 1-(5-Phospho-D-ribosyl)-5-amino-4-imidazolecarboxylate + L-Aspartate <=> ADP + Orthophosphate + 1-(5'-Phosphoribosyl)-5-amino-4-(N-succinocarboxamide)-imidazole (R04591, EC 6.3.2.6). Catalysed by phosphoribosylaminoimidazole-succinocarboxamide synthase: LT974_13125.
1-(5'-Phosphoribosyl)-5-amino-4-(N-succinocarboxamide)-imidazole <=> 1-(5'-Phosphoribosyl)-5-amino-4-imidazolecarboxamide. 1-(5'-Phosphoribosyl)-5-amino-4-(N-succinocarboxamide)-imidazole <=> Fumarate + 1-(5'-Phosphoribosyl)-5-amino-4-imidazolecarboxamide (R04559, EC 4.3.2.2). Catalysed by adenylosuccinate lyase: purB (LT974_02835).
1-(5'-Phosphoribosyl)-5-amino-4-imidazolecarboxamide <=> 1-(5'-Phosphoribosyl)-5-formamido-4-imidazolecarboxamide. 10-Formyltetrahydrofolate + 1-(5'-Phosphoribosyl)-5-amino-4-imidazolecarboxamide <=> Tetrahydrofolate + 1-(5'-Phosphoribosyl)-5-formamido-4-imidazolecarboxamide (R04560, EC 2.1.2.3). Catalysed by phosphoribosylglycinamide/phosphoribosylaminoimidazolecarboxamide formyltransferase: purH.
Very-long-chain acyl-CoA <=> Very-long-chain alpha-carboxyacyl-CoA. ATP + Very-long-chain acyl-CoA + HCO3- <=> ADP + Orthophosphate + Very-long-chain alpha-carboxyacyl-CoA (R13256, EC 6.4.1.-). Catalysed by acetyl-CoA/propionyl-CoA/long-chain acyl-CoA carboxylase, biotin carboxylase, biotin carboxyl carrier protein: LT974_11155.
Prephytoene diphosphate <=> all-trans-Phytoene + Diphosphate (R07270, EC 2.5.1.32). Catalysed by 15-cis-phytoene synthase: LT974_11780.
Enzyme N6-(dihydrolipoyl)lysine + NAD+ <=> Enzyme N6-(lipoyl)lysine + NADH + H+ (R07618, EC 1.8.1.4). Catalysed by dihydrolipoyl dehydrogenase: lpdA.

## Other genes on the map
LT974_00920: rhodanese-like domain-containing protein [K02439; EC 2.8.1.1]
LT974_00090: acetylglutamate/acetylaminoadipate kinase [K05828; EC 2.7.2.17, 2.7.2.19]
argC (LT974_00085): N-acetyl-gamma-glutamyl-phosphate reductase [K05829; EC 1.2.1.103, 1.2.1.106]
LT974_00095: aminotransferase class III-fold pyridoxal phosphate-dependent enzyme [K05830; EC 2.6.1.118, 2.6.1.124]

## Modules complete in this genome
Valine/isoleucine biosynthesis, pyruvate => valine / 2-oxobutanoate => isoleucine (M00019)
Tryptophan biosynthesis, chorismate => tryptophan (M00023)
C10-C20 isoprenoid biosynthesis, bacteria (M00364)
C10-C20 isoprenoid biosynthesis, archaea (M00365)
Glyoxylate cycle (M00012)
Threonine biosynthesis, aspartate => homoserine => threonine (M00018)
Leucine biosynthesis, 2-oxoisovalerate => 2-oxoisocaproate (M00432)
C5 isoprenoid biosynthesis, mevalonate pathway, archaea (M00849)
Heme biosynthesis, archaea, siroheme => heme (M00847)
dTDP-L-Rha biosynthesis, Glc-1P => dTDP-L-Rha (M00793)
Bacterioruberin biosynthesis, archaea, lycopene => bacterioruberin (M01041)

## Related pathways
Glycolysis / Gluconeogenesis; Citrate cycle (TCA cycle); Pentose phosphate pathway; Ascorbate and aldarate metabolism; Steroid biosynthesis; Ubiquinone and other terpenoid-quinone biosynthesis; Arginine biosynthesis; Purine metabolism; Alanine, aspartate and glutamate metabolism; Glycine, serine and threonine metabolism; Monobactam biosynthesis; Cysteine and methionine metabolism; Valine, leucine and isoleucine degradation; Valine, leucine and isoleucine biosynthesis; Lysine biosynthesis; Carbapenem biosynthesis; Histidine metabolism; Tryptophan metabolism; Phenylalanine, tyrosine and tryptophan biosynthesis; Novobiocin biosynthesis; Cyanoamino acid metabolism; Starch and sucrose metabolism; Streptomycin biosynthesis; Polyketide sugar unit biosynthesis; Acarbose and validamycin biosynthesis; Glycerophospholipid metabolism; alpha-Linolenic acid metabolism; Glyoxylate and dicarboxylate metabolism; Butanoate metabolism; Riboflavin metabolism; Pantothenate and CoA biosynthesis; Porphyrin metabolism; Terpenoid backbone biosynthesis; Carotenoid biosynthesis; Sesquiterpenoid and triterpenoid biosynthesis; Biosynthesis of various plant secondary metabolites; Biosynthesis of siderophore group nonribosomal peptides
